De Novo Triacylglycerol Biosynthesis TG(10:0/17:0/i-15:0) (SMP0031811, PW032710)

Organism: Homo sapiens
Category: Metabolic

Reactions
1. NADH + Dihydroxyacetone phosphate + Hydrogen Ion => NAD + Glycerol 3-phosphate; catalyst: Glycerol-3-phosphate dehydrogenase [NAD(+)], cytoplasmic (GPD1)
2. Decanoyl-CoA + Glycerol 3-phosphate => Coenzyme A + LPA(10:0/0:0); catalyst: Glycerol-3-phosphate acyltransferase 1, mitochondrial (GPAM)
3. Heptadecanoyl-CoA + LPA(10:0/0:0) => Coenzyme A + PA(10:0/17:0); catalyst: 1-acyl-sn-glycerol-3-phosphate acyltransferase alpha (AGPAT1)
4. PA(10:0/17:0) + Water => DG(10:0/17:0/0:0) + Phosphate; catalyst: Phosphatidate phosphatase LPIN1 (LPIN1)
5. DG(10:0/17:0/0:0) + Isopentadecanoyl-CoA => Coenzyme A + TG(10:0/17:0/i-15:0); catalyst: Diacylglycerol O-acyltransferase 1 (DGAT1)

Linked pathways
Glycolysis via Dihydroxyacetone phosphate

Proteins
Glycerol-3-phosphate acyltransferase 1, mitochondrial (GPAM, Q9HCL2); Glycerol-3-phosphate dehydrogenase [NAD(+)], cytoplasmic (GPD1, P21695); 1-acyl-sn-glycerol-3-phosphate acyltransferase alpha (AGPAT1, Q99943); Diacylglycerol O-acyltransferase 1 (DGAT1, O75907); Phosphatidate phosphatase LPIN1 (LPIN1, Q14693)

Metabolites
Coenzyme A; DG(10:0/17:0/0:0); Decanoyl-CoA; Dihydroxyacetone phosphate; Glycerol 3-phosphate; Heptadecanoyl-CoA; Hydrogen Ion; Isopentadecanoyl-CoA; LPA(10:0/0:0); NAD; NADH; PA(10:0/17:0); Phosphate; TG(10:0/17:0/i-15:0); Water

Description
A triglyceride (TG, triacylglycerol, TAG, or triacylglyceride) is an ester derived from glycerol and three fatty acids. Triglycerides are the main constituents of body fat in humans and other animals, as well as vegetable fat. They are also present in the blood to enable the bidirectional transference of adipose fat and blood glucose from the liver, and are a major component of human skin oils. (Wikipedia) De novo biosynthesis of triglycerides is also known as the phosphatidic acid pathway, and it is mainly associated with the liver and adipose tissue. All membrane-localized enzymes are coloured dark green in the image. First, dihydroxyacetone phosphate (or glycerone phosphate) from glycolysis is used by the cytosolic enzyme glycerol-3-phosphate dehydrogenase [NAD(+)] to synthesize sn-glycerol 3-phosphate. Second, the mitochondrial outer membrane enzyme glycerol-3-phosphate acyltransferase esterifies an acyl-group to the sn-1 position of sn-glycerol 3-phosphate to form 1-acyl-sn-glycerol 3-phosphate (lysophosphatidic acid or LPA). The next three steps are localized to the endoplasmic reticulum membrane. The enzyme 1-acyl-sn-glycerol-3-phosphate acyltransferase converts LPA into phosphatidic acid (1,2-diacyl-sn-glycerol 3-phosphate) by esterifying an acyl-group to the sn-2 position of the glycerol backbone. Next, magnesium-dependent phosphatidate phosphatase catalyzes the conversion of phosphatidic acid into diacylglycerol. Last, the enzyme diacylglycerol O-acyltransferase synthesizes triacylglycerol from diacylglycerol and a fatty acyl-CoA.

References
PMID 18238778, PMID 21873652, PMID 16214399, PMID 8944226, PMID 24549054, PMID 7772607, PMID 14702039, PMID 17974005